O-Antigen nucleotide sugar biosynthesis - Methanobacterium formicicum DSM1535
KEGG pathway mfi00541
Organism: Methanobacterium formicicum DSM1535 (Prokaryotes > Archaea > Methanobacteriota > Methanobacterium)
Projected from a reference pathway through KEGG orthologs, so not all of it need apply to this organism.
Only part of this genome's gene assignments is listed here.
Class: Metabolism > Glycan biosynthesis and metabolism

dTDP-L-Rha biosynthesis, Glc-1P => dTDP-L-Rha (module M00793, complete in this genome):
1. D-Glucose 1-phosphate => dTDP-glucose. dTTP + D-Glucose 1-phosphate <=> Diphosphate + dTDP-glucose (R02328, EC 2.7.7.24). Catalysed by glucose-1-phosphate thymidylyltransferase: rmlA (DSM1535_1659); UDP-N-acetylglucosamine diphosphorylase / glucose-1-phosphate thymidylyltransferase / UDP-N-acetylgalactosamine diphosphorylase / glucosamine-1-phosphate N-acetyltransferase / galactosamine-1-phosphate N-acetyltransferase: DSM1535_0040.
2. dTDP-glucose => dTDP-4-oxo-6-deoxy-D-glucose. dTDP-glucose <=> dTDP-4-oxo-6-deoxy-D-glucose + H2O (R06513, EC 4.2.1.46). Catalysed by dTDP-glucose 4,6-dehydratase: acbB (DSM1535_0157), DSM1535_0259.
3. dTDP-4-oxo-6-deoxy-D-glucose <=> dTDP-4-dehydro-beta-L-rhamnose (R06514, EC 5.1.3.13). Catalysed by dTDP-4-dehydrorhamnose 3,5-epimerase: DSM1535_0158.
4. dTDP-4-dehydro-beta-L-rhamnose => dTDP-L-rhamnose. dTDP-L-rhamnose + NADP+ <=> dTDP-4-dehydro-beta-L-rhamnose + NADPH + H+ (R02777, EC 1.1.1.133). Catalysed by dTDP-4-dehydrorhamnose reductase: spsK (DSM1535_1773).

UDP-ManNAcA biosynthesis, UDP-GlcNAc => UDP-ManNAcA (module M01014, complete in this genome):
1. UDP-N-acetyl-alpha-D-glucosamine <=> UDP-N-acetyl-D-mannosamine (R00420, EC 5.1.3.14). Catalysed by UDP-N-acetylglucosamine 2-epimerase (non-hydrolysing): DSM1535_2201.
2. UDP-N-acetyl-D-mannosamine => UDP-N-acetyl-D-mannosaminouronate. UDP-N-acetyl-D-mannosamine + 2 NAD+ + H2O <=> UDP-N-acetyl-D-mannosaminouronate + 2 NADH + 2 H+ (R03317, EC 1.1.1.336). Catalysed by UDP-N-acetyl-D-mannosaminuronic acid dehydrogenase: wecC (DSM1535_2200).

UDP-ManNAc3NAcA biosynthesis, UDP-GlcNAc => UDP-ManNAc3NAcA (module M01035, partly present):
1. UDP-N-acetyl-alpha-D-glucosamine => UDP-N-acetyl-2-amino-2-deoxy-D-glucuronate. UDP-N-acetyl-alpha-D-glucosamine + 2 NAD+ + H2O <=> UDP-N-acetyl-2-amino-2-deoxy-D-glucuronate + 2 NADH + 2 H+ (R00421, EC 1.1.1.136). Catalysed by UDP-N-acetyl-D-glucosamine dehydrogenase: DSM1535_0244.
2. UDP-N-acetyl-2-amino-2-deoxy-D-glucuronate => UDP-2-acetamido-2-deoxy-alpha-D-ribo-hex-3-uluronate. Reaction R10140.
3. UDP-2-acetamido-2-deoxy-alpha-D-ribo-hex-3-uluronate => UDP-2-acetamido-3-amino-2,3-dideoxy-alpha-D-glucuronate. Reaction R10141.
4. UDP-2-acetamido-3-amino-2,3-dideoxy-alpha-D-glucuronate => UDP-2,3-diacetamido-2,3-dideoxy-alpha-D-glucuronate. Acetyl-CoA + UDP-2-acetamido-3-amino-2,3-dideoxy-alpha-D-glucuronate <=> CoA + UDP-2,3-diacetamido-2,3-dideoxy-alpha-D-glucuronate (R10100, EC 2.3.1.201). Catalysed by UDP-2-acetamido-3-amino-2,3-dideoxy-glucuronate N-acetyltransferase: DSM1535_0245.
5. UDP-2,3-diacetamido-2,3-dideoxy-alpha-D-glucuronate <=> UDP-2,3-diacetamido-2,3-dideoxy-alpha-D-mannuronate (R09600, EC 5.1.3.23). Catalysed by UDP-GlcNAc3NAcA epimerase: DSM1535_0247.

Further reactions:
  GDP-mannose => GDP-4-dehydro-6-deoxy-D-mannose. GDP-mannose <=> GDP-4-dehydro-6-deoxy-D-mannose + H2O (R00888, EC 4.2.1.47). Catalysed by GDPmannose 4,6-dehydratase: DSM1535_1648, DSM1535_2001.
  D-Glucose 1-phosphate <=> UDP-glucose. UTP + D-Glucose 1-phosphate <=> Diphosphate + UDP-glucose (R00289, EC 2.7.7.9). Catalysed by UTP--glucose-1-phosphate uridylyltransferase: yngB (DSM1535_0159).
  N-Acetyl-alpha-D-glucosamine 1-phosphate => UDP-N-acetyl-alpha-D-glucosamine. UTP + N-Acetyl-alpha-D-glucosamine 1-phosphate <=> Diphosphate + UDP-N-acetyl-alpha-D-glucosamine (R00416, EC 2.7.7.23). Catalysed by UDP-N-acetylglucosamine diphosphorylase / glucose-1-phosphate thymidylyltransferase / UDP-N-acetylgalactosamine diphosphorylase / glucosamine-1-phosphate N-acetyltransferase / galactosamine-1-phosphate N-acetyltransferase: DSM1535_0040.

Modules complete in this genome:
  dTDP-L-Rha biosynthesis, Glc-1P => dTDP-L-Rha (M00793)
  UDP-ManNAcA biosynthesis, UDP-GlcNAc => UDP-ManNAcA (M01014)
